AGORA2 Escherichia coli KTE143: Peptide metabolism
Organism: Escherichia coli KTE143
18 reactions and 9 genes.

1. Hydrolysis of L-alanyl-L-aspartate (ALAASP1c), EC 3.4.11.23
   L-alanyl-L-aspartate + Water ⇌ L-alanine + L-aspartate  (cytosol)
   Genes: (WP_001018194.1 or A1YW_RS21700) or A1YW_RS00055 or A1YW_RS10250 or A1YW_RS17665 or A1YW_RS21175 or A1YW_RS18495 or A1YW_RS09575 or (A1YW_RS18495 or A1YW_RS22840)

2. Hydrolysis of L-alanyl-L-glutamine (ALAGLN1c), EC 3.4.11.23
   L-alanyl-L-glutamine + Water ⇌ L-alanine + L-glutamine  (cytosol)
   Genes: (A1YW_RS21700 or WP_001018194.1) or A1YW_RS00055 or A1YW_RS10250 or A1YW_RS17665 or A1YW_RS21175 or A1YW_RS18495 or A1YW_RS09575 or (A1YW_RS22840 or A1YW_RS18495)

3. Hydrolysis of L-alanyl-L-glutamate (ALAGLU1c), EC 3.4.11.23
   L-alanyl-L-glutamate + Water ⇌ L-alanine + L-glutamate  (cytosol)
   Genes: (A1YW_RS21700 or WP_001018194.1) or A1YW_RS00055 or A1YW_RS10250 or A1YW_RS17665 or A1YW_RS21175 or A1YW_RS18495 or A1YW_RS09575 or (A1YW_RS18495 or A1YW_RS22840)

4. Hydrolysis of L-alanylglycine (ALAGLY1c), EC 3.4.11.23
   L-alanylglycine + Water ⇌ L-alanine + Glycine  (cytosol)
   Genes: (A1YW_RS21700 or WP_001018194.1) or A1YW_RS00055 or A1YW_RS10250 or A1YW_RS17665 or A1YW_RS21175 or A1YW_RS18495 or A1YW_RS09575 or (A1YW_RS22840 or A1YW_RS18495)

5. Hydrolysis of L-alanyl-L-histidine (ALAHIS1c), EC 3.4.11.23
   L-alanyl-L-histidine + Water ⇌ L-alanine + L-histidine  (cytosol)
   Genes: (WP_001018194.1 or A1YW_RS21700) or A1YW_RS00055 or A1YW_RS10250 or A1YW_RS17665 or A1YW_RS21175 or A1YW_RS18495 or A1YW_RS09575 or (A1YW_RS18495 or A1YW_RS22840)

6. Hydrolysis of L-alanyl-L-leucine (ALALEU1c), EC 3.4.11.23
   L-alanyl-L-leucine + Water ⇌ L-alanine + L-leucine  (cytosol)
   Genes: (WP_001018194.1 or A1YW_RS21700) or A1YW_RS00055 or A1YW_RS10250 or A1YW_RS17665 or A1YW_RS21175 or A1YW_RS18495 or A1YW_RS09575 or (A1YW_RS22840 or A1YW_RS18495)

7. Hydrolysis of L-alanyl-L-threonine (ALATHR1c), EC 3.4.11.23
   L-alanyl-L-threonine + Water ⇌ L-alanine + L-threonine  (cytosol)
   Genes: (A1YW_RS21700 or WP_001018194.1) or A1YW_RS00055 or A1YW_RS10250 or A1YW_RS17665 or A1YW_RS21175 or A1YW_RS18495 or A1YW_RS09575 or (A1YW_RS22840 or A1YW_RS18495)

8. Hydrolysis of L-methionyl-L-alanine (METALA1c), EC 3.4.11.23
   Water + L-methionyl-L-alanine ⇌ L-alanine + L-methionine  (cytosol)
   Genes: (A1YW_RS21700 or WP_001018194.1) or A1YW_RS00055 or A1YW_RS10250 or A1YW_RS17665 or A1YW_RS21175 or A1YW_RS18495 or A1YW_RS09575 or (A1YW_RS22840 or A1YW_RS18495)

9. Hydrolysis of Glycyl-L-methionine (GLYMET1c), EC 3.4.11.23
   Glycyl-L-methionine + Water ⇌ Glycine + L-methionine  (cytosol)
   Genes: (A1YW_RS21700 or WP_001018194.1) or A1YW_RS00055 or A1YW_RS10250 or A1YW_RS17665 or A1YW_RS21175 or A1YW_RS18495 or A1YW_RS09575 or (A1YW_RS18495 or A1YW_RS22840)

10. Hydrolysis of Glycyl-L-asparagine (GLYASN1c), EC 3.4.11.23
   Glycyl-L-asparagine + Water ⇌ L-asparagine + Glycine  (cytosol)
   Genes: (WP_001018194.1 or A1YW_RS21700) or A1YW_RS00055 or A1YW_RS10250 or A1YW_RS17665 or A1YW_RS21175 or A1YW_RS18495 or A1YW_RS09575 or (A1YW_RS18495 or A1YW_RS22840)

11. Hydrolysis of Glycyl-L-aspartate (GLYASP1c), EC 3.4.11.23
   Glycyl-L-aspartate + Water ⇌ L-aspartate + Glycine  (cytosol)
   Genes: (A1YW_RS21700 or WP_001018194.1) or A1YW_RS00055 or A1YW_RS10250 or A1YW_RS17665 or A1YW_RS21175 or A1YW_RS18495 or A1YW_RS09575 or (A1YW_RS22840 or A1YW_RS18495)

12. Hydrolysis of Glycyl-L-glutamine (GLYGLN1c), EC 3.4.11.23
   Glycyl-L-glutamine + Water ⇌ L-glutamine + Glycine  (cytosol)
   Genes: (WP_001018194.1 or A1YW_RS21700) or A1YW_RS00055 or A1YW_RS10250 or A1YW_RS17665 or A1YW_RS21175 or A1YW_RS18495 or A1YW_RS09575 or (A1YW_RS18495 or A1YW_RS22840)

13. Hydrolysis of Glycyl-L-glutamate (GLYGLU1c), EC 3.4.11.23
   Glycyl-L-glutamate + Water ⇌ L-glutamate + Glycine  (cytosol)
   Genes: (A1YW_RS21700 or WP_001018194.1) or A1YW_RS00055 or A1YW_RS10250 or A1YW_RS17665 or A1YW_RS21175 or A1YW_RS18495 or A1YW_RS09575 or (A1YW_RS22840 or A1YW_RS18495)

14. Hydrolysis of Glycylleucine (GLYLEUHYDROc), EC 3.4.11.2
   Glycylleucine + Water ⇌ Glycine + L-leucine  (cytosol)
   Genes: (WP_001018194.1 or A1YW_RS21700) or A1YW_RS00055 or A1YW_RS10250 or A1YW_RS17665 or A1YW_RS21175 or A1YW_RS18495 or A1YW_RS09575 or (A1YW_RS18495 or A1YW_RS22840)

15. Hydrolysis of Glycylphenylalanine (GLYPHEHYc), EC 3.4.11.2
   Glycylphenylalanine + Water ⇌ Glycine + L-phenylalanine  (cytosol)
   Genes: (A1YW_RS21700 or WP_001018194.1) or A1YW_RS00055 or A1YW_RS10250 or A1YW_RS17665 or A1YW_RS21175 or A1YW_RS18495 or A1YW_RS09575 or (A1YW_RS22840 or A1YW_RS18495)

16. Hydrolysis of Prolylglycine (GLYPROPRO1c), EC 3.4.13.18
   Glycylproline + Water ⇌ Glycine + L-proline  (cytosol)
   Genes: (WP_001018194.1 or A1YW_RS21700) or A1YW_RS00055 or A1YW_RS10250 or A1YW_RS17665 or A1YW_RS21175 or A1YW_RS18495 or A1YW_RS09575 or (A1YW_RS22840 or A1YW_RS18495)

17. Hydrolysis of Glycyl-L-tyrosine (GLYTYR1c), EC 3.4.11.23
   Glycyl-L-tyrosine + Water ⇌ Glycine + L-tyrosine  (cytosol)
   Genes: (WP_001018194.1 or A1YW_RS21700) or A1YW_RS00055 or A1YW_RS10250 or A1YW_RS17665 or A1YW_RS21175 or A1YW_RS18495 or A1YW_RS09575 or (A1YW_RS18495 or A1YW_RS22840)

18. Gly-Cys aminopeptidase (AMPTASEGC)
   Gly-Cys + Water → L-cysteine + Glycine  (cytosol)
   Genes: (A1YW_RS21700 or WP_001018194.1) or A1YW_RS00055 or A1YW_RS10250 or A1YW_RS17665 or A1YW_RS21175 or A1YW_RS18495 or A1YW_RS09575 or (A1YW_RS18495 or A1YW_RS22840)